One subsystem of Stanieria-Cyanosphaera (paromita98/RECONSTRUCTION-OF-GENOME-SCALE-METABOLIC-MODEL), a genome-scale metabolic model of Stanieria cyanosphaera: 80 reactions and 4 genes.

reaction | equation | compartment | EC | gene rule | PMID
2,5-dioxopentanoate:NADP+ 5-oxidoreductase | H2O + NADP + 2,5-Dioxopentanoate <=> 2 H+ + 2-Oxoglutarate + NADPH | cytosol | 1.2.1.26 | NC_019748_1_2866264_2867790 | -
Ethanol:NAD+ oxidoreductase | NAD + Ethanol <=> H+ + NADH + Acetaldehyde | cytosol | 1.1.1.1 | NC_019748_1_3754520_3757081 or NC_019748_1_3991164_3990058 | -
Acetaldehyde:NAD+ oxidoreductase | H2O + NAD + Acetaldehyde => 2 H+ + NADH + Acetate | cytosol | 1.2.1.3, 1.1.1.70 | NC_019748_1_2866264_2867790 | -
3-aminopropanal:NAD+ oxidoreductase | 2 H+ + NADH + beta-Alanine <=> H2O + NAD + 3-Aminopropanal | cytosol | 1.2.1.3, 1.1.1.70 | NC_019748_1_2866264_2867790 | -
Glycerol:NAD+ oxidoreductase | NAD + Glycerol <=> H+ + NADH + D-Glyceraldehyde | cytosol | 1.1.1.1 | NC_019748_1_3754520_3757081 or NC_019748_1_3991164_3990058 or NC_019748_1_95174_94347 | -
D-Glyceraldehyde:NAD+ oxidoreductase | H2O + NAD + D-Glyceraldehyde => 2 H+ + NADH + Glycerate | cytosol | 1.2.1.3, 1.1.1.70 | NC_019748_1_2866264_2867790 | -
Butanoate:CoA ligase (AMP-forming) | ATP + CoA + Butyrate => PPi + H+ + AMP + Butyryl-CoA | cytosol | 6.2.1.3 | - | -
hexadecanoyl-CoA:NADP+ trans-2-oxidoreductase | H+ + NADPH + (2E)-Hexadecenoyl-CoA => NADP + Palmitoyl-CoA | cytosol | 1.3.1.38 | - | -
Palmitate:CoA ligase (AMP-forming) | ATP + CoA + Palmitate => PPi + H+ + AMP + Palmitoyl-CoA | cytosol | 6.2.1.3 | - | -
4-Aminobutyraldehyde:NAD+ oxidoreductase | H2O + NADP + 4-Aminobutanal => 2 H+ + NADPH + GABA | cytosol | 1.2.1.3, 1.1.1.70 | NC_019748_1_2866264_2867790 | -
Retinol:NAD+ oxidoreductase | NAD + Retinol <=> H+ + NADH + Retinal | cytosol | 1.1.1.1 | NC_019748_1_3754520_3757081 or NC_019748_1_3991164_3990058 | -
Propane-1,3-diol:NAD+ 1-oxidoreductase | H+ + NADH + Propanal <=> NAD + Optal | cytosol | 1.1.1.1 | NC_019748_1_3754520_3757081 or NC_019748_1_3991164_3990058 | -
4-aminobutanal:NAD+ 1-oxidoreductase | H2O + NAD + 4-Aminobutanal => 2 H+ + NADH + GABA | cytosol | 1.2.1.3, 1.1.1.70 | NC_019748_1_2866264_2867790 | -
Phenylethylalcohol:NAD+ oxidoreductase | NAD + 2-phenylethanol <=> H+ + NADH + alpha-Tolualdehyde | cytosol | 1.1.1.1 | NC_019748_1_3754520_3757081 or NC_019748_1_3991164_3990058 | -
Indole-3-acetaldehyde:NAD+ oxidoreductase | H2O + NAD + Indoleacetaldehyde <=> 2 H+ + NADH + Indoleacetate | cytosol | 1.2.1.3, 1.1.1.70 | NC_019748_1_2866264_2867790 | -
2-Propyn-1-al:NAD+ oxidoreductase | H2O + NAD + 2-Propyn-1-al <=> 2 H+ + NADH + Propynoate | cytosol | 1.2.1.3, 1.1.1.70 | NC_019748_1_2866264_2867790 | -
D-Glucuronolactone:NAD+ oxidoreductase | 2 H2O + NAD + Glucurone => 3 H+ + NADH + D-Glucarate | cytosol | 1.2.1.3, 1.1.1.70 | NC_019748_1_2866264_2867790 | -
4-Trimethylammoniobutanal:NAD+ 1-oxidoreductase | H2O + NAD + 4-Trimethylammoniobutanal <=> 2 H+ + NADH + gamma-butyrobetaine | cytosol | 1.2.1.47 | NC_019748_1_2866264_2867790 | -
3,4-Dihydroxyphenylacetaldehyde:NAD+ oxidoreductase | H2O + NAD + Protocatechuatealdehyde <=> 2 H+ + NADH + Homoprotocatechuate | cytosol | 1.2.1.3, 1.1.1.70 | NC_019748_1_2866264_2867790 | -
trans-Oct-2-enoyl-CoA reductase | H+ + NADPH + (2E)-Octenoyl-CoA => NADP + Octanoyl-CoA | cytosol | 1.3.1.38 | - | -
trans-Dodec-2-enoyl-CoA reductase | H+ + NADPH + (2E)-Dodecenoyl-CoA => NADP + Lauroyl-CoA | cytosol | 1.3.1.38 | - | -
(S)-Methylmalonate semialdehyde:NAD+ oxidoreductase | H2O + NAD + 3-Oxo-2-methylpropanoate <=> 2 H+ + NADH + Methylmalonate | cytosol | 1.2.1.3, 1.1.1.70 | NC_019748_1_2866264_2867790 | -
trans-Tetradec-2-enoyl-CoA reductase | H+ + NADPH + (2E)-Tetradecenoyl-CoA => NADP + Myristoyl-CoA | cytosol | 1.3.1.38 | - | -
Imidazole acetaldehyde:NAD+ oxidoreductase | H2O + NAD + Imidazole acetaldehyde <=> 2 H+ + NADH + 4-Imidazoleacetate | cytosol | 1.2.1.3, 1.1.1.70 | NC_019748_1_2866264_2867790 | -
4-Hydroxyphenylethanol:NAD+ oxidoreductase | NAD + Tyrosol <=> H+ + NADH + 4-Hydroxyphenylacetaldehyde | cytosol | 1.1.1.1 | NC_019748_1_3754520_3757081 or NC_019748_1_3991164_3990058 | -
trans-Dec-2-enoyl-CoA reductase | H+ + NADPH + (2E)-Decenoyl-CoA => NADP + Decanoyl-CoA | cytosol | 1.3.1.38 | - | -
rxn03282 | NAD + 5beta-Cholestane-3alpha,7alpha,26-triol <=> H+ + NADH + 3alpha,7alpha-Dihydroxy-5beta-cholestan-26-al | cytosol | 1.1.1.1 | NC_019748_1_3754520_3757081 or NC_019748_1_3991164_3990058 | -
3alpha,7alpha-Dihydroxy-5beta-cholestan-26-al:NAD+ oxidoreductase | H2O + NAD + 3alpha,7alpha-Dihydroxy-5beta-cholestan-26-al <=> 2 H+ + NADH + 3alpha,7alpha-Dihydroxy-5beta-cholestanate | cytosol | 1.2.1.3, 1.1.1.70 | NC_019748_1_2866264_2867790 | -
3,4-Dihydroxyphenylethyleneglycol:NAD+ oxidoreductase | NAD + 3,4-Dihydroxyphenylethyleneglycol <=> H+ + NADH + 3,4-Dihydroxymandelaldehyde | cytosol | 1.1.1.1 | NC_019748_1_3754520_3757081 or NC_019748_1_3991164_3990058 | -
3,4-Dihydroxymandelaldehyde:NAD+ oxidoreductase | H2O + NAD + 3,4-Dihydroxymandelaldehyde <=> 2 H+ + NADH + Dihydroxymandelic acid | cytosol | 1.2.1.3, 1.1.1.70 | NC_019748_1_2866264_2867790 | -
3-Methoxy-4-hydroxyphenylglycolaldehyde:NAD+ oxidoreductase | H2O + NAD + 3-Methoxy-4-hydroxyphenylglycolaldehyde <=> 2 H+ + NADH + Vanillylmandelic acid | cytosol | 1.2.1.3, 1.1.1.70 | NC_019748_1_2866264_2867790 | -
5-Hydroxyindoleacetaldehyde:NAD+ oxidoreductase | H2O + NAD + 5-Hydroxyindoleacetaldehyde <=> 2 H+ + NADH + 5-Hydroxyindoleacetate | cytosol | 1.2.1.3, 1.1.1.70 | NC_019748_1_2866264_2867790 | -
N4-Acetylaminobutanal:NAD+ oxidoreductase | H2O + NAD + N4-Acetylaminobutanal <=> 2 H+ + NADH + 4-Acetamidobutanoate | cytosol | 1.2.1.3, 1.1.1.70 | NC_019748_1_2866264_2867790 | -
Chloroacetaldehyde:NAD+ oxidoreductase | H2O + NAD + 2-Chloroethanal <=> 2 H+ + NADH + Chloroacetic acid | cytosol | 1.2.1.3, 1.1.1.70 | NC_019748_1_2866264_2867790 | -
3-Methylbutanol:NAD(P) oxidoreductase | NAD + Isoamyl alcohol <=> H+ + NADH + 3-Methylbutanal | cytosol | 1.1.1.1 | NC_019748_1_3754520_3757081 or NC_019748_1_3991164_3990058 | -
Aldehyde:NAD+ oxidoreductase | H2O + NAD + Perillaldehyde <=> 2 H+ + NADH + Perillic acid | cytosol | 1.2.1.3, 1.1.1.70 | NC_019748_1_2866264_2867790 | -
1-hydroxymethylnaphthalene:NAD+ oxidoreductase | NAD + 1-Naphthalenemethanol <=> H+ + NADH + 1-Naphthaldehyde | cytosol | 1.1.1.1 | NC_019748_1_3754520_3757081 or NC_019748_1_3991164_3990058 | -
(2-naphthyl)methanol:NAD+ oxidoreductase | NAD + (2-Naphthyl)methanol <=> H+ + NADH + 2-Naphthaldehyde | cytosol | 1.1.1.1 | NC_019748_1_3754520_3757081 or NC_019748_1_3991164_3990058 | -
trans-Hex-2-enoyl-CoA reductase | H+ + NADPH + (2E)-Hexenoyl-CoA => NADP + Hexanoyl-CoA | cytosol | 1.3.1.38 | - | -
Trichloroethanol:NAD+ oxidoreductase | H+ + NADH + Chloral hydrate => H2O + NAD + Trichloroethanol | cytosol | 1.1.1.1 | NC_019748_1_3754520_3757081 or NC_019748_1_3991164_3990058 | -
FACOAL140(ISO) | ATP + CoA + fa1 => PPi + AMP + fa1coa | cytosol | 6.2.1.3 | - | -
FACOAL150(anteiso) | ATP + CoA + fa4 => PPi + AMP + fa4coa | cytosol | 6.2.1.3 | - | -
FACOAL150(ISO) | ATP + CoA + fa3 => PPi + AMP + fa3coa | cytosol | 6.2.1.3 | - | -
FACOAL160(ISO) | ATP + CoA + fa6 => PPi + AMP + fa6coa | cytosol | 6.2.1.3 | - | -
FACOAL170(anteiso) | ATP + CoA + fa12 => PPi + AMP + fa12coa | cytosol | 6.2.1.3 | - | -
FACOAL170(ISO) | ATP + CoA + fa11 => PPi + AMP + fa11coa | cytosol | 6.2.1.3 | - | -
acyl-coenzyme A ligase | ATP + CoA + Myristic acid => PPi + H+ + AMP + Myristoyl-CoA | cytosol | 6.2.1.3 | - | -
rxn07575 | NADPH + (2E)-Octadecenoyl-CoA => NADP + strcoa | cytosol | 1.3.1.38 | - | -
fatty-acid-CoA ligase (decanoate transport via vectoral Co-A coupling) | ATP [cytosol] + CoA [cytosol] + H+ [extracellular space] + Decanoate [extracellular space] => PPi [cytosol] + 2 H+ [cytosol] + AMP [cytosol] + Decanoyl-CoA [cytosol] | several | 6.2.1.3 | - | -
fatty-acid-CoA ligase (dodecanoate transport via vectoral Co-A coupling) | ATP [cytosol] + CoA [cytosol] + H+ [extracellular space] + ddca [extracellular space] => PPi [cytosol] + 2 H+ [cytosol] + AMP [cytosol] + Lauroyl-CoA [cytosol] | several | 6.2.1.3 | - | -
fatty-acid-CoA ligase (tetradecanoate transport via vectoral Co-A coupling) | ATP [cytosol] + CoA [cytosol] + H+ [extracellular space] + Myristic acid [extracellular space] => PPi [cytosol] + 2 H+ [cytosol] + AMP [cytosol] + Myristoyl-CoA [cytosol] | several | 6.2.1.3 | - | -
fatty-acid-CoA ligase (tetradecenoate transport via vectoral Co-A coupling) | ATP [cytosol] + CoA [cytosol] + H+ [extracellular space] + tetradecenoate [extracellular space] => PPi [cytosol] + H+ [cytosol] + AMP [cytosol] + Tetradecenoyl-CoA [cytosol] | several | 6.2.1.3 | - | -
fatty-acid-CoA ligase (hexadecanoate transport via vectoral Co-A coupling) | ATP [cytosol] + CoA [cytosol] + H+ [extracellular space] + Palmitate [extracellular space] => PPi [cytosol] + 2 H+ [cytosol] + AMP [cytosol] + Palmitoyl-CoA [cytosol] | several | 6.2.1.3 | - | -
fatty-acid-CoA ligase (hexadecenoate transport via vectoral Co-A coupling) | ATP [cytosol] + CoA [cytosol] + H+ [extracellular space] + hexadecenoate [extracellular space] => PPi [cytosol] + H+ [cytosol] + AMP [cytosol] + Hexadecenoyl-CoA [cytosol] | several | 6.2.1.3 | - | -
fatty-acid-CoA ligase (octadecanoate transport via vectoral Co-A coupling) | ATP [cytosol] + CoA [cytosol] + H+ [extracellular space] + ocdca [extracellular space] => PPi [cytosol] + 2 H+ [cytosol] + AMP [cytosol] + strcoa [cytosol] | several | 6.2.1.3 | - | -
fatty-acid-CoA ligase (octadecenoate transport via vectoral Co-A coupling) | ATP [cytosol] + CoA [cytosol] + H+ [extracellular space] + octadecenoate [extracellular space] => PPi [cytosol] + H+ [cytosol] + AMP [cytosol] + Octadecenoyl-CoA [cytosol] | several | 6.2.1.3 | - | -
fatty-acid-CoA ligase (hexanoate transport via vectoral Co-A coupling) | ATP [cytosol] + CoA [cytosol] + H+ [extracellular space] + Hexanoate [extracellular space] => PPi [cytosol] + 2 H+ [cytosol] + AMP [cytosol] + Hexanoyl-CoA [cytosol] | several | 6.2.1.3 | - | -
fatty-acid-CoA ligase (octanoate transport via vectoral Co-A coupling) | ATP [cytosol] + CoA [cytosol] + H+ [extracellular space] + octanoate [extracellular space] => PPi [cytosol] + 2 H+ [cytosol] + AMP [cytosol] + Octanoyl-CoA [cytosol] | several | 6.2.1.3 | - | -
fatty-acid--CoA ligase (octadecynoate) | ATP + CoA + octadecynoate => PPi + AMP + Octadecynoyl-CoA | cytosol | 6.2.1.3 | - | -
acyl-coenzyme A ligase | ATP + CoA + ocdca => PPi + H+ + AMP + strcoa | cytosol | 6.2.1.3 | - | -
acyl-coenzyme A ligase | ATP + CoA + ddca => PPi + H+ + AMP + Lauroyl-CoA | cytosol | 6.2.1.3 | - | -
fatty-acid--CoA ligase (decanoate), peroxisomal | ATP + CoA + Decanoate => PPi + H+ + AMP + Decanoyl-CoA | cytosol | 6.2.1.3 | - | -
1-octanal dehydrogenase (NAD+) | H2O + NAD + octanal <=> 2 H+ + NADH + octanoate | cytosol | 1.2.1.3, 1.1.1.70 | NC_019748_1_2866264_2867790 | -
octanoyl-CoA ligase | ATP + CoA + octanoate => PPi + H+ + AMP + Octanoyl-CoA | cytosol | 6.2.1.3 | - | -
fatty aldehyde dehydrogenase | H2O + NAD + 1-Octanal <=> 2 H+ + NADH + octanoate | cytosol | 1.2.1.3, 1.1.1.70 | NC_019748_1_2866264_2867790 | -
fatty-acid--CoA ligase (Iso-C16:1) | ATP + CoA + Fatty acid (Iso-C16:1) <=> PPi + H+ + AMP + Iso-C16:1 CoA | cytosol | 6.2.1.3 | - | -
fatty-acid--CoA ligase (anteiso-C17:1) | ATP + CoA + Fatty acid (Anteiso-C17:1) <=> PPi + H+ + AMP + Anteiso-C17:1 CoA | cytosol | 6.2.1.3 | - | -
fatty-acid--CoA ligase (Iso-C17:1) | ATP + CoA + Fatty acid (Iso-C17:1) <=> PPi + H+ + AMP + Iso-C17:1 CoA | cytosol | 6.2.1.3 | - | -
fatty-acid--CoA ligase (Iso-C14:0) | ATP + CoA + fa1 => PPi + AMP + Iso-C14:0 CoA | cytosol | 6.2.1.3 | - | -
fatty-acid--CoA ligase (anteiso-C15:0) | ATP + CoA + fa4 => PPi + AMP + Anteiso-C15:0 CoA | cytosol | 6.2.1.3 | - | -
fatty-acid--CoA ligase (Iso-C15:0) | ATP + CoA + fa3 => PPi + AMP + Iso-C15:0 CoA | cytosol | 6.2.1.3 | - | -
fatty-acid--CoA ligase (Iso-C16:0) | ATP + CoA + fa6 => PPi + AMP + Iso-C16:0 CoA | cytosol | 6.2.1.3 | - | -
fatty-acid--CoA ligase (Iso-C17:0) | ATP + CoA + fa11 => PPi + AMP + Iso-C17:0 CoA | cytosol | 6.2.1.3 | - | -
alcophosphamide:NAD+ oxidoreductase | H+ + NADH + Aldophosphamide <=> NAD + Alcophosphamide | cytosol | 1.1.1.1 | NC_019748_1_3754520_3757081 or NC_019748_1_3991164_3990058 | -
2-phenyl-1,3-propanediol monocarbamate:NAD+ oxidoreductase | NAD + 2-Phenyl-1,3-propanediol monocarbamate <=> H+ + NADH + 3-Carbamoyl-2-phenylpropionaldehyde | cytosol | 1.1.1.1 | NC_019748_1_3754520_3757081 or NC_019748_1_3991164_3990058 | -
4-hydroxy-5-phenyltetrahydro-1,3-oxazin-2-one:NAD+ oxidoreductase | NAD + 4-Hydroxy-5-phenyltetrahydro-1,3-oxazin-2-one <=> H+ + NADH + 5-Phenyl-1,3-oxazinane-2,4-dione | cytosol | 1.1.1.1 | NC_019748_1_3754520_3757081 or NC_019748_1_3991164_3990058 | -
acyl coa transferase (c18:1(c9)) | ATP + CoA + Oleate => PPi + H+ + AMP + cis-octadec-9-enoyl-coa | cytosol | 6.2.1.3 | - | -
trans-3-Chloro-2-propene-1-ol:NAD+ oxidoreductase | NAD + trans-3-Chloro-2-propene-1-ol <=> H+ + NADH + 3-Chloroallyl aldehyde | cytosol | 1.1.1.1 | NC_019748_1_3754520_3757081 or NC_019748_1_3991164_3990058 | -
cis-3-Chloro-2-propene-1-ol:NAD+ oxidoreductase | NAD + cis-3-Chloro-2-propene-1-ol <=> H+ + NADH + cis-3-Chloroallyl aldehyde | cytosol | 1.1.1.1 | NC_019748_1_3754520_3757081 or NC_019748_1_3991164_3990058 | -
3-Butyn-1-al:NAD+ oxidoreductase | H2O + NAD + 3-Butyn-1-al <=> 2 H+ + NADH + 3-Butynoate | cytosol | 1.2.1.3, 1.1.1.70 | NC_019748_1_2866264_2867790 | -

Genes: NC_019748_1_2866264_2867790, NC_019748_1_3754520_3757081, NC_019748_1_3991164_3990058, NC_019748_1_95174_94347

Subsystem: phytol degradation